OptFlux repository model iLB1027_lipid: Citric Acid Cycle
Organism: an organism that the file does not name
3 reactions and 4 genes.
The model file names no subsystems; reactions are grouped by the subsystem or pathway that their identifiers have in BiGG, VMH, KEGG or MetaCyc, so a group may be only a fragment of its pathway.

reaction | equation | compartment | EC | gene rule | PMID
MDH_m: Malate dehydrogenase (NAD), mitochondria | NADH + Oxaloacetate + H+ <=> NAD+ + L-Malate | mitochondrion | 1.1.1.299, 1.1.1.37 | G_309596 or G_310652 | -
FUM_m: Fumarase, mitochondrial | Fumarate + H2O <=> L-Malate | mitochondrion | 4.2.1.2 | G_305816 | -
FUM_c: Fumarase, cytosolic | Fumarate + H2O <=> L-Malate | cytoplasm | 4.2.1.2 | G_306054 | -